A KEGG organism pathway
Organism: Pasteurella multocida subsp. multocida Pm70 (Prokaryotes > Bacteria > other Gammaproteobacteria > Pasteurella)
Genes are placed on KEGG's reference pathway by orthology. The organism may not use every step.

Reaction sequence 1:
1) Phosphatidate => CDP-diacylglycerol. CTP + Phosphatidate <=> Diphosphate + CDP-diacylglycerol (R01799, EC 2.7.7.41). Catalysed by phosphatidate cytidylyltransferase: cdsA (PM1990), PM2002.
2) CDP-diacylglycerol => Phosphatidylserine. CDP-diacylglycerol + L-Serine <=> CMP + Phosphatidylserine (R01800, EC 2.7.8.8). Catalysed by CDP-diacylglycerol---serine O-phosphatidyltransferase: pssA (PM1856).
3) Phosphatidylserine => Phosphatidylethanolamine. Phosphatidylserine <=> Phosphatidylethanolamine + CO2 (R02055, EC 4.1.1.65). Catalysed by phosphatidylserine decarboxylase: psd (PM1899).

Further reactions:
* 1,2-Diacyl-sn-glycerol => Phosphatidate. ATP + 1,2-Diacyl-sn-glycerol <=> ADP + Phosphatidate (R02240, EC 2.7.1.107). Catalysed by diacylglycerol kinase (ATP): dgkA (PM1864).
* Phosphatidylcholine => 1-Acyl-sn-glycero-3-phosphocholine. Phosphatidylcholine + H2O <=> 1-Acyl-sn-glycero-3-phosphocholine + Fatty acid (R01315, EC 3.1.1.4). Catalysed by phospholipase A1/A2: PM1426.
* Phosphatidylcholine => 2-Acyl-sn-glycero-3-phosphocholine. Phosphatidylcholine + H2O <=> 2-Acyl-sn-glycero-3-phosphocholine + Fatty acid (R01316, EC 3.1.1.32). Catalysed by phospholipase A1/A2: PM1426.
* sn-Glycero-3-phosphocholine => sn-Glycerol 3-phosphate + Choline. sn-Glycero-3-phosphocholine + H2O <=> Choline + sn-Glycerol 3-phosphate (R01030, EC 3.1.4.46). Catalysed by glycerophosphoryl diester phosphodiesterase: glpQ (PM1444).
* sn-Glycerol 3-phosphate <=> Glycerone phosphate. sn-Glycerol 3-phosphate + NAD+ <=> Glycerone phosphate + NADH + H+ (R00842, EC 1.1.1.94). Catalysed by glycerol-3-phosphate dehydrogenase (NAD(P)+): gspA (PM1431).
* 1-Acyl-sn-glycerol 3-phosphate => Phosphatidate. Phosphatidate + CoA <=> 1-Acyl-sn-glycerol 3-phosphate + Acyl-CoA (R02241, EC 2.3.1.51). Catalysed by 1-acyl-sn-glycerol-3-phosphate acyltransferase: plsC (PM0103).
* sn-Glycerol 3-phosphate <=> Glycerone phosphate. sn-Glycerol 3-phosphate + NADP+ <=> Glycerone phosphate + NADPH + H+ (R00844, EC 1.1.1.94). Catalysed by glycerol-3-phosphate dehydrogenase (NAD(P)+): gspA.
* sn-Glycerol 3-phosphate <=> Glycerone phosphate. sn-Glycerol 3-phosphate + FAD <=> Glycerone phosphate + FADH2 (R00848, EC 1.1.5.3). Catalysed by glycerol-3-phosphate dehydrogenase: glpA (PM1442); glycerol-3-phosphate dehydrogenase subunit B: glpB (PM1441); glycerol-3-phosphate dehydrogenase subunit C: glpC (PM1440).
* sn-Glycerol 3-phosphate => 1-Acyl-sn-glycerol 3-phosphate. sn-Glycerol 3-phosphate + Acyl-CoA <=> 1-Acyl-sn-glycerol 3-phosphate + CoA (R00851, EC 2.3.1.15). Catalysed by glycerol-3-phosphate O-acyltransferase: plsB (PM1182).
* sn-Glycerol 3-phosphate => 1-Acyl-sn-glycerol 3-phosphate. Acyl phosphate + sn-Glycerol 3-phosphate <=> 1-Acyl-sn-glycerol 3-phosphate + Orthophosphate (R12241, EC 2.3.1.275). Catalysed by acyl phosphate:glycerol-3-phosphate acyltransferase: PM1696.
* Phosphatidylserine => 2-Acyl-sn-glycero-3-phosphoserine. Phosphatidylserine + H2O <=> 2-Acyl-sn-glycero-3-phosphoserine + Fatty acid (R04034, EC 3.1.1.32). Catalysed by phospholipase A1/A2: PM1426.
* Phosphatidylethanolamine => 1-Acyl-sn-glycero-3-phosphoethanolamine. Phosphatidylethanolamine + H2O <=> 1-Acyl-sn-glycero-3-phosphoethanolamine + Fatty acid (R02053, EC 3.1.1.4). Catalysed by phospholipase A1/A2: PM1426.
* sn-Glycero-3-phosphoethanolamine => Ethanolamine + sn-Glycerol 3-phosphate. sn-Glycero-3-phosphoethanolamine + H2O <=> Ethanolamine + sn-Glycerol 3-phosphate (R01470, EC 3.1.4.46). Catalysed by glycerophosphoryl diester phosphodiesterase: glpQ.
* Phosphatidylethanolamine => 2-Acyl-sn-glycero-3-phosphoethanolamine. Phosphatidylethanolamine + H2O <=> 2-Acyl-sn-glycero-3-phosphoethanolamine + Fatty acid (R02054, EC 3.1.1.32). Catalysed by phospholipase A1/A2: PM1426.
* CDP-diacylglycerol => Phosphatidylglycerophosphate. CDP-diacylglycerol + sn-Glycerol 3-phosphate <=> CMP + Phosphatidylglycerophosphate (R01801, EC 2.7.8.5). Catalysed by CDP-diacylglycerol---glycerol-3-phosphate 3-phosphatidyltransferase: pgsA (PM0856).
* Phosphatidylglycerophosphate => Phosphatidylglycerol. Phosphatidylglycerophosphate + H2O <=> Phosphatidylglycerol + Orthophosphate (R02029, EC 3.1.3.27). Catalysed by phosphatidylglycerophosphatase A: pgpA (PM0728); phosphatidylglycerophosphatase B: pdpB (PM0676).
* Phosphatidylglycerol => Cardiolipin. Phosphatidylglycerol + Phosphatidylethanolamine <=> Cardiolipin + Ethanolamine (R11062, EC 2.7.8.-). Catalysed by cardiolipin synthase C: PM1586.

Other genes on the map:
* pldB (PM1631): PldB [K01048; EC 3.1.1.5]

This pathway is Glycerophospholipid metabolism - Pasteurella multocida subsp. multocida Pm70.
KEGG pathway pmu00564
Class: Metabolism > Lipid metabolism

Modules complete in this genome:
* Phosphatidylethanolamine (PE) biosynthesis, PA => PS => PE (M00093)
